Th2_Cell_SpecificModel (HelikarLab/COMO): Lysine metabolism
Organism: Homo sapiens
15 reactions and 30 genes.

- Acetyl-L-Lysine + H2O ⇌ Acetate + L-Lysine in the cytoplasm. Hydrolysis of Acetyl-Lysine (EC 3.5.1.17), no gene assigned. smiley solution for gap filling
- Carbamoyl Phosphate + L-Lysine ⇌ H+ + Homocitrulline + Orthophosphate in the cytoplasm. Formation of Homocitrulline (EC 2.1.3.8), no gene assigned. smiley solution for gap filling. One proton added to product side for mass and charge balancing.
- 2-Oxoadipate + H+ + NADH ⇌ 2-Hydroxyadipic Acid + NAD+ in the cytoplasm. Hydroxylation of 2-Oxoadipate (EC 1.1.1.172), no gene assigned. smiley solution for gap filling
- FAD + Glutaryl Coenzyme A → FADH2 + Glutaconyl Coenzyme A in the mitochondrion. Formation of Glutaconyl Coenzyme A, no gene assigned. Authors suggested that the abnormal organic aciduria occurred as a result of primary glutaryl-CoA dehydrogenase deficiency, conversion of some glutaryl-CoA to glutaconyl-CoA by, for example, fatty acyl-CoA dehydrogenase (and hence inhibition of the latter towards their more normal substrates), hydration of glutaconyl-CoA to 3-OH-glutaryl-CoA by enoyl-CoA hydratase, and hence, deacylcation of the accumulated CoA esters.
- Glutaconyl Coenzyme A + H2O → CoA + Glutaconate + H+ in the mitochondrion. Formation of Glutaconic Acid, no gene assigned. Authors suggested that the abnormal organic aciduria occurred as a result of primary glutaryl-CoA dehydrogenase deficiency, conversion of some glutaryl-CoA to glutaconyl-CoA by, for example, fatty acyl-CoA dehydrogenase (and hence inhibition of the latter towards their more normal substrates), hydration of glutaconyl-CoA to 3-OH-glutaryl-CoA by enoyl-CoA hydratase, and hence, deacylcation of the accumulated CoA esters.
- S-Adenosyl-L-Methionine + Peptidyl-L-Lysine → Protein N6-Methyl-L-Lysine + S-Adenosyl-L-Homocysteine in the cytoplasm. HMR 6975 (EC 2.1.1.43), encoded by KMT2E or KMT2C or SETD1A or SUV39H1 or DOT1L or KMT2B or NSD2 or KMT5B or ASH1L or KMT2A or KMT5C or SETDB2 or SETD1B or SETDB1 or SETD7 or NSD3 or SUV39H2 or NSD1 or KMT2D or SETMAR or EHMT1 or SETD2 or KMT5A or SMYD3 or EHMT2.
- Protein N6-Methyl-L-Lysine + S-Adenosyl-L-Methionine → Protein N6,N6-Dimethyl-L-Lysine + S-Adenosyl-L-Homocysteine in the cytoplasm. S-Adenosyl-L-Methionine:Cytochrome-C-L-Lysine N6-Methyltransferase (EC 2.1.1.43), encoded by KMT2E or KMT2C or SETD1A or SUV39H1 or DOT1L or KMT2B or NSD2 or KMT5B or ASH1L or KMT2A or KMT5C or SETDB2 or SETD1B or SETDB1 or SETD7 or NSD3 or SUV39H2 or NSD1 or KMT2D or SETMAR or EHMT1 or SETD2 or KMT5A or SMYD3 or EHMT2.
- Protein N6,N6-Dimethyl-L-Lysine + S-Adenosyl-L-Methionine → Protein N6,N6,N6-Trimethyl-L-Lysine + S-Adenosyl-L-Homocysteine in the cytoplasm. S-Adenosyl-L-Methionine:Cytochrome-C-L-Lysine N6-Methyltransferase (EC 2.1.1.43), encoded by KMT2E or KMT2C or SETD1A or SUV39H1 or DOT1L or KMT2B or NSD2 or KMT5B or ASH1L or KMT2A or KMT5C or SETDB2 or SETD1B or SETDB1 or SETD7 or NSD3 or SUV39H2 or NSD1 or KMT2D or SETMAR or EHMT1 or SETD2 or KMT5A or SMYD3 or EHMT2.
- Protein N6,N6,N6-Trimethyl-L-Lysine + H2O → H+ + N6,N6,N6-Trimethyl-L-Lysine in the cytoplasm. Signal Peptidase I (EC 3.4.21.89, 3.4.-.-), encoded by SPCS1 or SPCS2 or SPCS3 or SEC11A or SEC11C.
- H2O + L-Lysine + Oxygen → 6-Amino-2-Oxohexanoic Acid + Hydrogen Peroxide + Ammonium in the peroxisome. Transport of L-Lysine Oxidase, Peroxisomal (EC 1.4.3.14), no gene assigned.
- 6-Amino-2-Oxohexanoic Acid → 1-Piperideine-2-Carboxylate + H2O in the peroxisome. Ppd2Cspp (EC 2.7.1.33), no gene assigned. spontaneous cyclization reaction  MM
- 1-Piperideine-2-Carboxylate + H+ + NADH → L-Pipecolic Acid + NAD+ in the peroxisome. Delta1-Piperideine-2-Carboxylate Reductase, Perixosomal (EC 1.5.1.1, 1.5.1.21), no gene assigned.
- FAD + Glutaryl Coenzyme A → FADH2 + Trans-Delta-2-Glutaryl Coenzyme A in the mitochondrion. Acyl Coenzyme A Dehydrogenase for Glutaryl Coenzyme A, Forming Trans-Delta-2-Glutaryl Coenzyme A, no gene assigned. Authors suggested that the abnormal organic aciduria occurred as a result of primary glutaryl-CoA dehydrogenase deficiency, conversion of some glutaryl-CoA to glutaconyl-CoA by, for example, fatty acyl-CoA dehydrogenase (and hence inhibition of the latter towards their more normal substrates), hydration of glutaconyl-CoA to 3-OH-glutaryl-CoA by enoyl-CoA hydratase, and hence, deacylcation of the accumulated CoA esters.
- H2O + Trans-Delta-2-Glutaryl Coenzyme A → 3-Hydroxy-Glutaryl Coenzyme A in the mitochondrion. Acyl Coenzyme A Dehydrogenase for Glutaryl Coenzyme A, Forming 3-Hydroxy-Glutaryl Coenzyme A, no gene assigned. Authors suggested that the abnormal organic aciduria occurred as a result of primary glutaryl-CoA dehydrogenase deficiency, conversion of some glutaryl-CoA to glutaconyl-CoA by, for example, fatty acyl-CoA dehydrogenase (and hence inhibition of the latter towards their more normal substrates), hydration of glutaconyl-CoA to 3-OH-glutaryl-CoA by enoyl-CoA hydratase, and hence, deacylcation of the accumulated CoA esters.
- 3-Hydroxy-Glutaryl Coenzyme A + H2O → 3-Hydroxy-Glutarate + CoA + H+ in the mitochondrion. Formation of 3-Hydroxy-Glutarate, no gene assigned. Authors suggested that the abnormal organic aciduria occurred as a result of primary glutaryl-CoA dehydrogenase deficiency, conversion of some glutaryl-CoA to glutaconyl-CoA by, for example, fatty acyl-CoA dehydrogenase (and hence inhibition of the latter towards their more normal substrates), hydration of glutaconyl-CoA to 3-OH-glutaryl-CoA by enoyl-CoA hydratase, and hence, deacylcation of the accumulated CoA esters.